AGORA2 Staphylococcus aureus subsp aureus CIGC341D: Glycolysis/gluconeogenesis
Organism: Staphylococcus aureus subsp aureus CIGC341D
33 reactions and 33 genes.

1. 6-phospho-beta-glucosidase (6PHBG), EC 3.2.1.86
   Water + Salicin 6-phosphate -> 2-(Hydroxymethyl)phenol + D-Glucose 6-phosphate  (cytosol)
   Genes: DH45_RS08555

2. alpha-D-Glucose 6-phosphate ketol-isomerase (G6PI), EC 5.3.1.9
   D-Glucose 6-phosphate <-> beta-D-glucose 6-phosphate  (cytosol)
   Genes: DH45_RS11785

3. beta-D-Glucose 6-phosphate ketol-isomerase (G6PI3), EC 5.3.1.9
   beta-D-glucose 6-phosphate <-> D-Fructose 6-phosphate  (cytosol)
   Genes: DH45_RS11785

4. Phosphofructokinase (PFK), EC 2.7.1.11
   ATP + D-Fructose 6-phosphate -> ADP + D-Fructose 1,6-bisphosphate + proton  (cytosol)
   Genes: 931456.3.2543_22.peg

5. Fructose-Bisphosphate Aldolase (FBA), EC 4.1.2.13
   D-Fructose 1,6-bisphosphate <-> Dihydroxyacetone phosphate + Glyceraldehyde 3-phosphate  (cytosol)
   Genes: 931456.3.2915_5.peg or 931456.3.473_4.peg

6. Triose-Phosphate Isomerase (TPI), EC 5.3.1.1
   Dihydroxyacetone phosphate <-> Glyceraldehyde 3-phosphate  (cytosol)
   Genes: 931456.3.1403_45.peg

7. Glyceraldehyde-3-Phosphate Dehydrogenase (GAPD), EC 1.2.1.12, 1.2.1.59
   Glyceraldehyde 3-phosphate + Nicotinamide adenine dinucleotide + hydrogenphosphate <-> 3-Phospho-D-glyceroyl phosphate + proton + Nicotinamide adenine dinucleotide - reduced  (cytosol)

8. Acylphosphatase (ACYP), EC 3.6.1.7
   3-Phospho-D-glyceroyl phosphate + Water -> 3-Phospho-D-glycerate + proton + hydrogenphosphate  (cytosol)
   Genes: DH45_RS0103870

9. Phosphoglycerate Kinase (PGK), EC 2.7.2.3
   3-Phospho-D-glycerate + ATP <-> 3-Phospho-D-glyceroyl phosphate + ADP  (cytosol)
   Genes: 931456.3.1402_30.peg

10. D-Glyceraldehyde-3-phosphate:NADP+ oxidoreductase(phosphorylating) (GAPD_NADP), EC 1.2.1.13, 1.2.1.59
   Glyceraldehyde 3-phosphate + Nicotinamide adenine dinucleotide phosphate + hydrogenphosphate <-> 3-Phospho-D-glyceroyl phosphate + proton + Nicotinamide adenine dinucleotide phosphate - reduced  (cytosol)
   Genes: DH45_RS17010

11. Phosphoglycerate Mutase (PGM), EC 5.4.2.1, 5.4.2.11, 5.4.2.12
   D-Glycerate 2-phosphate <-> 3-Phospho-D-glycerate  (cytosol)
   Genes: 931456.3.1404_34.peg or 931456.3.292_33.peg

12. Fructose-Bisphosphatase (FBP), EC 3.1.3.11
   D-Fructose 1,6-bisphosphate + Water -> D-Fructose 6-phosphate + hydrogenphosphate  (cytosol)
   Genes: 931456.3.383_9.peg

13. Glucose-6-Phosphate Isomerase (PGI), EC 5.3.1.9
   D-Glucose 6-phosphate <-> D-Fructose 6-phosphate  (cytosol)
   Genes: 931456.3.1494_27.peg

14. Phosphoglucomutase (PGMT), EC 5.4.2.2, 5.4.2.5, 5.4.2.8
   D-Glucose 1-phosphate <-> D-Glucose 6-phosphate  (cytosol)

15. Salicin 6 phosphate glucohydrolase (6PHBG2), EC 3.2.1.86
   Water + Salicin 6-phosphate -> 2-(Hydroxymethyl)phenol + beta-D-glucose 6-phosphate  (cytosol)
   Genes: DH45_RS08555

16. Arbutin 6-phosphate glucohydrolase (AB6PGH), EC 3.2.1.86
   Arbutin 6-phosphate + Water -> D-Glucose 6-phosphate + Hydroquinone  (cytosol)
   Genes: DH45_RS08555

17. Arbutin 6-phosphate glucohydrolase (AB6PGH2), EC 3.2.1.86
   Arbutin 6-phosphate + Water -> beta-D-glucose 6-phosphate + Hydroquinone  (cytosol)
   Genes: DH45_RS08555

18. alcohol dehydrogenase (ethanol) (ALCD2x), EC 1.1.1.1, 1.1.1.71
   Ethanol + Nicotinamide adenine dinucleotide <-> Acetaldehyde + proton + Nicotinamide adenine dinucleotide - reduced  (cytosol)
   Genes: DH45_RS07985 or DH45_RS10305 or DH45_RS07105

19. Aldehyde Dehydrogenase (Acetaldehyde, NAD) (ALDD2x), EC 1.2.1.3, 1.2.1.5
   Acetaldehyde + Water + Nicotinamide adenine dinucleotide -> Acetate + 2 proton + Nicotinamide adenine dinucleotide - reduced  (cytosol)
   Genes: DH45_RS18420 or DH45_RS19090

20. Acetyl Coenzyme A Synthetase (ACS), EC 6.2.1.1
   Acetate + ATP + Coenzyme A -> Acetyl-CoA + AMP + Diphosphate  (cytosol)
   Genes: DH45_RS17265

21. pyruvate dehydrogenase (dihydrolipoamide) reversible (PDHbr), EC 2.3.1.12
   S-Acetyldihydrolipoamide + Coenzyme A <-> Acetyl-CoA + dihydrolipoamide  (cytosol)
   Genes: DH45_RS12485

22. pyruvate dehydrogenase (dihydrolipoamide dehydrogenase) (PDHc), EC 1.8.1.4
   dihydrolipoamide + Nicotinamide adenine dinucleotide -> proton + lipoamide + Nicotinamide adenine dinucleotide - reduced  (cytosol)
   Genes: DH45_RS16150 or DH45_RS12490 or DH45_RS10245

23. Thiamin diphosphate carboxylase (THMPPC)
   Acetaldehyde + Thiamine diphosphate <-> Hydroxy ethyl Thiamin diphosphate  (cytosol)
   Genes: DH45_RS08170

24. aldehyde dehydrogenase D glyceraldehyde NAD (ALDD8x)
   D-Glyceraldehyde + Water + Nicotinamide adenine dinucleotide -> D-glycerate + 2 proton + Nicotinamide adenine dinucleotide - reduced  (cytosol)
   Genes: DH45_RS18420 or DH45_RS19090

25. 6-phospho-beta-glucosidase (BGLA1), EC 3.2.1.86
   6-Phospho-beta-D-glucosyl-(1,4)-D-glucose + Water -> D-Glucose 6-phosphate + D-glucose  (cytosol)
   Genes: DH45_RS08555

26. aldose 1-epimerase (glucose), reversible (GALM1r), EC 5.1.3.3
   beta D-glucose <-> D-glucose  (cytosol)
   Genes: DH45_RS05270

27. Hexokinase (D-Glucose:ATP) (HEX1), EC 2.7.1.1, 2.7.1.2
   ATP + D-glucose -> ADP + D-Glucose 6-phosphate + proton  (cytosol)
   Genes: DH45_RS16290

28. Enolase (ENO), EC 4.2.1.11
   D-Glycerate 2-phosphate <-> Water + Phosphoenolpyruvate  (cytosol)
   Genes: 931456.3.1405_3.peg

29. Pyruvate Kinase (PYK), EC 2.7.1.40
   ADP + proton + Phosphoenolpyruvate -> ATP + Pyruvate  (cytosol)
   Genes: 931456.3.2542_36.peg

30. L-Lactate Dehydrogenase (LDH_L), EC 1.1.1.27
   L-lactate + Nicotinamide adenine dinucleotide <-> proton + Nicotinamide adenine dinucleotide - reduced + Pyruvate  (cytosol)
   Genes: DH45_RS06610 or DH45_RS08410

31. fructose-1-phosphate kinase (FRUK), EC 2.7.1.56
   ATP + D-Fructose 1-phosphate -> ADP + D-Fructose 1,6-bisphosphate + proton  (cytosol)
   Genes: DH45_RS10935 and DH45_RS04535

32. ATPD-glucose 6-phosphotransferase (HEXb), EC 2.7.1.1
   ATP + beta D-glucose -> ADP + beta-D-glucose 6-phosphate + proton  (cytosol)
   Genes: DH45_RS16290

33. Phosphofructokinase (PFK_2), EC 2.7.1.11
   ATP + D-Tagatose 6-phosphate -> ADP + proton + D-Tagatose 1,6-biphosphate  (cytosol)
   Genes: (DH45_RS04535 and DH45_RS10935) or DH45_RS17070

Genes: DH45_RS08555, DH45_RS17265, DH45_RS0103870, DH45_RS07985, DH45_RS10305, DH45_RS07105, DH45_RS18420, DH45_RS19090, 931456.3.1405_3.peg, 931456.3.2915_5.peg, 931456.3.473_4.peg, 931456.3.383_9.peg, DH45_RS10935, DH45_RS04535, DH45_RS11785, DH45_RS05270, DH45_RS17010, DH45_RS16290, DH45_RS06610, DH45_RS08410, DH45_RS12485, DH45_RS16150, DH45_RS12490, DH45_RS10245, 931456.3.2543_22.peg, DH45_RS17070, 931456.3.1494_27.peg, 931456.3.1402_30.peg, 931456.3.1404_34.peg, 931456.3.292_33.peg, 931456.3.2542_36.peg, DH45_RS08170, 931456.3.1403_45.peg